Amino sugar and nucleotide sugar metabolism in Nitratiruptor sp. (strain SB155-2)
Subsystem of Path2Models BMID000000140801, a genome-scale metabolic model of Nitratiruptor sp. (strain SB155-2). It holds 31 reactions and 40 genes.
The model assigns no subsystems; reactions are grouped by the KEGG pathway of their KEGG reaction, so a group may be only a fragment of its pathway. Arrows are two-way because the pipeline did not curate directions.

1. GDP-mannose 4,6-hydro-lyase (GDP-4-dehydro-6-deoxy-D-mannose-forming), EC 4.2.1.47
   H2O + GDP-4-dehydro-6-deoxy-alpha-D-mannose(2-) ⇌ GDP-alpha-D-mannose  (intracellular)
   Genes: NIS_1386 or MetaCyc_GHA5_1431_MONOMER

2. GTP:alpha-D-mannose-1-phosphate guanylyltransferase, EC 2.7.7.13
   H(+) + GTP + alpha-D-mannose 1-phosphate(2-) ⇌ diphosphate(3-) + GDP-alpha-D-mannose  (intracellular)
   Genes: NIS_0195 or NIS_1380

3. GDP-D-mannose:NAD+ 6-oxidoreductase, EC 1.1.1.132
   H2O + 2 NAD(+) + GDP-alpha-D-mannose ⇌ 3 H(+) + 2 NADH(2-) + GDP-D-mannuronate  (intracellular)
   Genes: NIS_0191 or MetaCyc_GHA5_301_MONOMER or MetaCyc_GHA5_1300_MONOMER or MetaCyc_GHA5_197_MONOMER

4. UDP-glucose:NAD+ 6-oxidoreductase, EC 1.1.1.22
   H2O + UDP-D-glucose(2-) + 2 NAD(+) ⇌ 3 H(+) + 2 NADH(2-) + UDP-alpha-D-glucuronate(3-)  (intracellular)
   Genes: NIS_0741 or MetaCyc_GHA5_301_MONOMER or MetaCyc_GHA5_777_MONOMER

5. UDP-N-acetylmuramate:NADP+ oxidoreductase, EC 1.1.1.158
   H(+) + NADH(2-) + UDP-N-acetyl-3-O-(1-carboxylatovinyl)-alpha-D-glucosamine ⇌ UDP-N-acetyl-alpha-D-muramate + NAD(+)  (intracellular)
   Genes: NIS_1661

6. R06894, EC 1.1.1.-
   H2O + 2 NAD(+) + UDP-N-acetyl-alpha-D-galactosamine ⇌ 2 H(+) + H(+) + 2 NADH(2-) + UDP-N-2-acetamido-2-deoxy-alpha-D-glucuronate  (intracellular)
   Genes: NIS_0283

7. CDP-4-dehydro-3,6-dideoxy-D-glucose:NAD+ 3-oxydoreductase, EC 1.17.1.1
   H(+) + NADH(2-) + CDP-4-dehydro-6-deoxy-D-glucose(2-) ⇌ CDP-4-dehydro-3,6-dideoxy-D-glucose(2-) + H2O + NAD(+)  (intracellular)
   Genes: NIS_0087

8. CDP-4-dehydro-3,6-dideoxy-D-glucose:NADP+ 3-oxydoreductase, EC 1.17.1.1
   H(+) + CDP-4-dehydro-6-deoxy-D-glucose(2-) + NADPH ⇌ CDP-4-dehydro-3,6-dideoxy-D-glucose(2-) + H2O + NADP(+)  (intracellular)
   Genes: NIS_0087

9. UDP-N-acetylmuramate:NADP+ oxidoreductase, EC 1.1.1.158
   H(+) + UDP-N-acetyl-3-O-(1-carboxylatovinyl)-alpha-D-glucosamine + NADPH ⇌ NADP(+) + UDP-N-acetyl-alpha-D-muramate  (intracellular)
   Genes: NIS_1661 or MetaCyc_GHA5_1706_MONOMER

10. UDP-glucuronate 4-epimerase, EC 5.1.3.6
   UDP-alpha-D-galacturonate ⇌ UDP-alpha-D-glucuronate(3-)  (intracellular)
   Genes: NIS_1416

11. GDP:D-mannose-1-phosphate guanylyltransferase, EC 2.7.7.22
   H(+) + GDP-alpha-D-mannose + phosphate ⇌ H(+) + GDP(2-) + alpha-D-mannose 1-phosphate(2-)  (intracellular)
   Genes: NIS_0195 or NIS_1380 or MetaCyc_GHA5_201_MONOMER or MetaCyc_GHA5_1425_MONOMER

12. D-mannose 6-phosphate 1,6-phosphomutase, EC 5.4.2.8
   alpha-D-mannose 1-phosphate(2-) ⇌ D-mannopyranose 6-phosphate(2-)  (intracellular)
   Genes: NIS_1428 or MetaCyc_GHA5_1473_MONOMER

13. UTP:alpha-D-glucose-1-phosphate uridylyltransferase, EC 2.7.7.9
   H(+) + diphosphate(3-) + UDP-D-glucose(2-) ⇌ H(+) + UTP (3-) + alpha-D-glucose 1-phosphate(2-)  (intracellular)
   Genes: NIS_0555 or MetaCyc_GHA5_583_MONOMER

14. alpha-D-Glucose 1-phosphate 1,6-phosphomutase, EC 5.4.2.10, 5.4.2.2, 5.4.2.5, 5.4.2.6, 5.4.2.8
   alpha-D-glucose 6-phosphate(2-) ⇌ alpha-D-glucose 1-phosphate(2-)  (intracellular)
   Genes: NIS_0946 or NIS_1428 or MetaCyc_GHA5_985_MONOMER

15. ATP:alpha-D-glucose-1-phosphate adenylyltransferase, EC 2.7.7.27
   H(+) + ATP + alpha-D-glucose 1-phosphate(2-) ⇌ diphosphate(3-) + ADP-D-glucose  (intracellular)

16. UTP:N-acetyl-alpha-D-glucosamine-1-phosphate uridylyltransferase, EC 2.7.7.23
   H(+) + diphosphate(3-) + UDP-N-acetyl-alpha-D-glucosamine(2-) ⇌ H(+) + UTP (3-) + N-acetyl-alpha-D-glucosamine 1-phosphate(2-)  (intracellular)
   Genes: NIS_1103 or MetaCyc_GHA5_1142_MONOMER

17. Acetyl-CoA:D-glucosamine-1-phosphate N-acetyltransferase, EC 2.3.1.157
   H(+) + CoA + N-acetyl-alpha-D-glucosamine 1-phosphate(2-) ⇌ acetyl-CoA(4-) + alpha-D-glucosamine 1-phosphate(1-)  (intracellular)
   Genes: NIS_1103 or MetaCyc_GHA5_1142_MONOMER

18. D-Glucosamine 1-phosphate 1,6-phosphomutase, EC 5.4.2.10, 5.4.2.2
   alpha-D-glucosamine 1-phosphate(1-) ⇌ 2-ammonio-2-deoxy-D-glucopyranose 6-phosphate(1-)  (intracellular)
   Genes: NIS_0106 or MetaCyc_GHA5_106_MONOMER

19. L-glutamine:D-fructose-6-phosphate isomerase (deaminating), EC 2.6.1.16
   L-glutamine zwitterion + beta-D-fructofuranose 6-phosphate(2-) ⇌ 2-ammonio-2-deoxy-D-glucopyranose 6-phosphate(1-) + L-glutamate  (intracellular)
   Genes: NIS_0647 or NIS_0122 or MetaCyc_GHA5_675_MONOMER

20. D-glucosamine-6-phosphate aminohydrolase (ketol isomerizing), EC 3.5.99.6
   H2O + 2-ammonio-2-deoxy-D-glucopyranose 6-phosphate(1-) ⇌ NH4(+) + beta-D-fructofuranose 6-phosphate(2-)  (intracellular)
   Genes: NIS_0122 or NIS_0647

21. alpha-D-Glucose 6-phosphate ketol-isomerase, EC 5.3.1.9
   beta-D-fructofuranose 6-phosphate(2-) ⇌ alpha-D-glucose 6-phosphate(2-)  (intracellular)
   Genes: NIS_0945 or MetaCyc_GHA5_984_MONOMER

22. ATP:alpha-D-glucose 6-phosphotransferase, EC 2.7.1.1, 2.7.1.2
   H(+) + alpha-D-glucose 6-phosphate(2-) + ADP ⇌ ATP + alpha-D-glucose  (intracellular)
   Genes: NIS_0938

23. Polyphosphate:D-glucose 6-phosphotransferase, EC 2.7.1.63
   an oligophosphate + alpha-D-glucose ⇌ an oligophosphate + alpha-D-glucose 6-phosphate(2-)  (intracellular)
   Genes: NIS_0938

24. ATP:D-fructose 6-phosphotransferase, EC 2.7.1.1, 2.7.1.4
   H(+) + ADP + beta-D-fructofuranose 6-phosphate(2-) ⇌ beta-D-fructofuranose + ATP  (intracellular)

25. UDP-2-acetamido-3-amino-2,3-dideoxy-alpha-D-glucuronate:2-oxoglutarate aminotransferase, EC 2.6.1.-, 2.6.1.98
   2-oxoglutarate + UDP-2-acetamido-3-amino-2,3-dideoxy-alpha-D-glucuronate ⇌ UDP-2-acetamido-2-deoxy-alpha-D-ribo-hex-3-uluronate + L-glutamate  (intracellular)
   Genes: NIS_1315

26. UTP:alpha-D-galactose-1-phosphate uridylyltransferase, EC 2.7.7.10
   H(+) + diphosphate(3-) + UDP-alpha-D-galactose ⇌ H(+) + UTP (3-) + alpha-D-galactose 1-phosphate(2-)  (intracellular)
   Genes: MetaCyc_GHA5_978_MONOMER

27. UDP-glucose:alpha-D-galactose-1-phosphate uridylyltransferase, EC 2.7.7.12
   alpha-D-galactose 1-phosphate(2-) + UDP-D-glucose(2-) ⇌ alpha-D-glucose 1-phosphate(2-) + UDP-alpha-D-galactose  (intracellular)
   Genes: MetaCyc_GHA5_978_MONOMER

28. UDP-glucose 4-epimerase, EC 5.1.3.2
   UDP-D-glucose(2-) ⇌ UDP-alpha-D-galactose  (intracellular)
   Genes: MetaCyc_GHA5_1461_MONOMER

29. UDP-N-acetyl-D-glucosamine 2-epimerase, EC 3.2.1.-, 3.2.1.183, 5.1.3.14
   H2O + UDP-N-acetyl-alpha-D-glucosamine(2-) ⇌ H(+) + UDP + N-acetyl-alpha-D-mannosamine  (intracellular)
   Genes: NIS_1259

30. UDP-N-acetyl-D-glucosamine 2-epimerase, EC 5.1.3.14
   UDP-N-acetyl-alpha-D-glucosamine(2-) ⇌ UDP-N-acetyl-alpha-D-mannosamine  (intracellular)
   Genes: NIS_1259 or MetaCyc_GHA5_1299_MONOMER

31. Phosphoenolpyruvate:UDP-N-acetyl-D-glucosamine 1-carboxyvinyl-transferase, EC 2.5.1.7
   UDP-N-acetyl-alpha-D-glucosamine(2-) + phosphoenolpyruvate ⇌ UDP-N-acetyl-3-O-(1-carboxylatovinyl)-alpha-D-glucosamine + phosphate  (intracellular)
   Genes: NIS_0957 or MetaCyc_GHA5_996_MONOMER

Genes: NIS_0945, MetaCyc_GHA5_984_MONOMER, NIS_0946, NIS_1428, MetaCyc_GHA5_985_MONOMER, NIS_0938, NIS_0555, MetaCyc_GHA5_583_MONOMER, NIS_0741, MetaCyc_GHA5_301_MONOMER, MetaCyc_GHA5_777_MONOMER, MetaCyc_GHA5_1473_MONOMER, NIS_1386, MetaCyc_GHA5_1431_MONOMER, NIS_0195, NIS_1380, NIS_0191, MetaCyc_GHA5_1300_MONOMER, MetaCyc_GHA5_197_MONOMER, NIS_0647, NIS_0122, MetaCyc_GHA5_675_MONOMER, NIS_1416, NIS_1103, MetaCyc_GHA5_1142_MONOMER, NIS_1259, NIS_0106, MetaCyc_GHA5_106_MONOMER, MetaCyc_GHA5_1299_MONOMER, NIS_0957, MetaCyc_GHA5_996_MONOMER, NIS_1661, MetaCyc_GHA5_1706_MONOMER, NIS_0283, NIS_0087, NIS_1315, MetaCyc_GHA5_201_MONOMER, MetaCyc_GHA5_1425_MONOMER, MetaCyc_GHA5_1461_MONOMER, MetaCyc_GHA5_978_MONOMER